XR_LR (itsamit/BovineGut): Glycosphingolipid biosynthesis - ganglio series
Organism: an organism or community that the file does not name
3 reactions and 12 genes.
The model file names no subsystems; reactions are grouped by the subsystem or pathway that their identifiers have in BiGG, VMH, KEGG or MetaCyc, so a group may be only a fragment of its pathway.

1. CMP N acetylneuraminate alpha N acetylneuraminyl 2 3 beta D galactoside alpha 2 8 N acetylneuraminyltransferase, EC 2.4.99.8
   CMP-N-acetylneuraminate + GM3 <-> GD3 + CMP + H+  (c0lr)
   Genes: fig|6666666.1104740.peg.124

2. D Galactosyl N acetyl D galactosaminyl N acetylneuraminyl D galactosyl D glucosylceramide galactohydrolase, EC 3.2.1.23
   H2O + GM1 <-> Galactose + GM2  (c0lr)
   Genes: fig|6666666.1104740.peg.1505

3. D Galactosyl N acetyl D galactosaminyl N acetylneuraminyl D galactosyl D glucosylceramide galactohydrolase, EC 3.2.1.23
   H2O + GM1 <-> Galactose + GM2  (c0pr)
   Genes: fig|6666666.670881.peg.1600 or fig|6666666.670881.peg.78 or fig|6666666.670881.peg.2892 or fig|6666666.670881.peg.1651 or fig|6666666.670881.peg.1545 or fig|6666666.670881.peg.1679 or fig|6666666.670881.peg.2010 or fig|6666666.670881.peg.714 or fig|6666666.670881.peg.1140 or fig|6666666.670881.peg.713

Genes: fig|6666666.1104740.peg.124, fig|6666666.1104740.peg.1505, fig|6666666.670881.peg.1600, fig|6666666.670881.peg.78, fig|6666666.670881.peg.2892, fig|6666666.670881.peg.1651, fig|6666666.670881.peg.1545, fig|6666666.670881.peg.1679, fig|6666666.670881.peg.2010, fig|6666666.670881.peg.714, fig|6666666.670881.peg.1140, fig|6666666.670881.peg.713